Path2Models BMID000000142531: Cysteine and methionine metabolism
Organism: Alteromonas macleodii (strain English Channel 673)
23 reactions and 21 genes.
The model assigns no subsystems; reactions are grouped by the KEGG pathway of their KEGG reaction, so a group may be only a fragment of its pathway. Arrows are two-way because the pipeline did not curate directions.

1. ATP:L-aspartate 4-phosphotransferase (MNXR861_i), EC 2.7.2.4
   ATP + L-aspartate(1-) <-> 4-phosphonato-L-aspartic acid(2-) + ADP  (intracellular)
   Genes: AMEC673_03360 or AMEC673_14815
   KEGG R00480

2. L-Aspartate-4-semialdehyde:NADP+ oxidoreductase (phosphorylating) (MNXR832_i), EC 1.2.1.11
   H(+) + 4-phosphonato-L-aspartic acid(2-) + NADPH <-> L-aspartate 4-semialdehyde + NADP(+) + phosphate  (intracellular)
   Genes: AMEC673_06200 or AMEC673_12000
   KEGG R02291

3. L-Homoserine:NAD+ oxidoreductase (MNXR3044_i), EC 1.1.1.3
   H(+) + NADH(2-) + L-aspartate 4-semialdehyde <-> L-homoserine zwitterion + NAD(+)  (intracellular)
   Genes: AMEC673_14815
   KEGG R01773

4. L-homoserine:NADP+ oxidoreductase (MNXR3045_i), EC 1.1.1.3
   H(+) + L-aspartate 4-semialdehyde + NADPH <-> L-homoserine zwitterion + NADP(+)  (intracellular)
   Genes: AMEC673_14815
   KEGG R01775

5. Acetyl-CoA:L-homoserine O-acetyltransferase (MNXR3046_i), EC 2.3.1.31
   CoA + O-acetyl-L-homoserine zwitterion <-> acetyl-CoA(4-) + L-homoserine zwitterion  (intracellular)
   Genes: AMEC673_06645
   KEGG R01776

6. acetyl-CoA:L-serine O-acetyltransferase (MNXR4808_i), EC 2.3.1.30
   CoA + O-acetyl-L-serine zwitterion <-> acetyl-CoA(4-) + L-serine  (intracellular)
   Genes: AMEC673_00770 or AMEC673_13215
   KEGG R00586

7. L-Serine hydro-lyase (MNXR4815_i), EC 4.3.1.17
   2-aminoacrylic acid + H2O <-> L-serine  (intracellular)
   Genes: AMEC673_09745
   KEGG R00590

8. Succinyl-CoA:L-homoserine O-succinyltransferase (MNXR3051_i), EC 2.3.1.46
   CoA + O-succinyl-L-homoserinate(1-) <-> L-homoserine zwitterion + succinyl-CoA(5-)  (intracellular)
   Genes: AMEC673_05070
   KEGG R01777

9. Methylthioadenosine methylthioribohydrolase (MNXR55735_i), EC 3.2.2.16, 3.2.2.9
   adenine + 5-S-methyl-5-thio-alpha-D-ribofuranose <-> 5'-S-methyl-5'-thioadenosine + H2O  (intracellular)
   Genes: AMEC673_11560 or AMEC673_15120 or AMEC673_18475
   KEGG R01401

10. L-cystathionine L-homocysteine-lyase (deaminating; pyruvate-forming) (MNXR1361_i), EC 4.4.1.8
   H2O + L-cystathionine dizwitterion <-> homocysteine zwitterion + NH4(+) + pyruvate  (intracellular)
   Genes: AMEC673_15305
   KEGG R01286

11. 5-Methyltetrahydrofolate:L-homocysteine S-methyltransferase (MNXR3495_i), EC 2.1.1.13, 2.1.1.14
   L-methionine zwitterion + (6S)-5,6,7,8-tetrahydrofolate <-> homocysteine zwitterion + 5-methyltetrahydrofolate(2-)  (intracellular)
   Genes: AMEC673_05080 or AMEC673_11215
   KEGG R00946

12. 5-Methyltetrahydropteroyltri-L-glutamate:L-homocysteine S-methyltransferase (MNXR7613_i), EC 2.1.1.14
   homocysteine zwitterion + 5-methyltetrahydropteroyltri-L-glutamate(4-) <-> tetrahydropteroyltri-L-glutamate(4-) + L-methionine zwitterion  (intracellular)
   Genes: AMEC673_11215 or AMEC673_05080
   KEGG R04405

13. ATP:L-methionine S-adenosyltransferase (MNXR3487_i), EC 2.5.1.6
   H2O + ATP + L-methionine zwitterion <-> diphosphate(3-) + S-adenosyl-L-methionine + phosphate  (intracellular)
   Genes: AMEC673_03810
   KEGG R00177

14. S-Adenosyl-L-methionine:L-homocysteine S-methyltransferase (MNXR2929_i), EC 2.1.1.-, 2.1.1.10
   H(+) + S-adenosyl-L-homocysteine + L-methionine zwitterion <-> homocysteine zwitterion + S-adenosyl-L-methionine  (intracellular)
   Genes: AMEC673_05080 or AMEC673_11215
   KEGG R00650

15. S-Adenosyl-L-homocysteine hydrolase (MNXR578_i), EC 3.3.1.1
   S-adenosyl-L-homocysteine + H2O <-> homocysteine zwitterion + adenosine  (intracellular)
   Genes: AMEC673_15735
   KEGG R00192

16. O-acetyl-L-homoserine:hydrogen sulfide S-(3-amino-3-carboxypropyl)transferase (MNXR30666_i), EC 2.5.1.49, 4.2.99.10, 4.2.99.8
   O-acetyl-L-homoserine zwitterion + hydrogen sulfide <-> homocysteine zwitterion + acetate  (intracellular)
   Genes: AMEC673_10815
   KEGG R01287

17. O3-acetyl-L-serine:hydrogen-sulfide 2-amino-2-carboxyethyltransferase (MNXR30965_i), EC 2.5.1.47, 2.5.1.49, 2.5.1.65, 4.2.99.8
   acetate + L-cysteine zwitterion <-> O-acetyl-L-serine zwitterion + hydrogen sulfide  (intracellular)
   Genes: AMEC673_05470 or AMEC673_10660
   KEGG R00897

18. L-Cysteine hydrogen-sulfide-lyase (deaminating; pyruvate-forming) (MNXR32753_i), EC 4.1.99.1, 4.4.1.1, 4.4.1.8
   H2O + L-cysteine zwitterion <-> H(+) + NH4(+) + pyruvate + hydrogen sulfide  (intracellular)
   Genes: AMEC673_15305
   KEGG R00782

19. L-Cystine L-Cysteine-lyase (deaminating) (MNXR1351_i), EC 4.4.1.1, 4.4.1.8
   H2O + L-cystine zwitterion <-> NH4(+) + pyruvate + 3-disulfanyl-L-alanine zwitterion  (intracellular)
   Genes: AMEC673_15305
   KEGG R02408

20. 3-Mercaptopyruvate:cyanide sulfurtransferase (MNXR5885_i), EC 2.8.1.2
   pyruvate + trioxidosulfanidosulfate(1-) <-> 3-mercaptopyruvate + HSO(3)(-)  (intracellular)
   Genes: AMEC673_10150
   KEGG R03105

21. O-acetyl-L-homoserine acetate-lyase (L-homocysteine forming) (MNXR14935_i), EC 2.5.1.49
   H(+) + thioredoxin + trioxidosulfanidosulfate(1-) + O-acetyl-L-homoserine zwitterion <-> homocysteine zwitterion + thioredoxin disulfide + acetate + HSO(3)(-)  (intracellular)
   Genes: AMEC673_10815
   KEGG R02026

22. Trimethylaminoacetate:L-homosysteine S-methyltransferase (MNXR949_i), EC 2.1.1.5
   homocysteine zwitterion + betaine <-> N,N-dimethylglycine zwitterion + L-methionine zwitterion  (intracellular)
   Genes: AMEC673_05080 or AMEC673_11215
   KEGG R02821

23. S-Adenosyl-L-homocysteine homocysteinylribohydrolase (MNXR579_i), EC 3.2.2.9
   adenine + S-(5-deoxy-D-ribos-5-yl)-L-homocysteine zwitterion <-> S-adenosyl-L-homocysteine + H2O  (intracellular)
   Genes: AMEC673_11560 or AMEC673_15120 or AMEC673_18475
   KEGG R00194